A KEGG organism pathway
Organism: Lepidochelys kempii (Atlantic ridley) (Eukaryotes > Animals > Reptiles > Testudines)
Derived from the reference map by orthology, which does not show that the pathway is active here.
Only part of this genome's gene assignments is listed here.

Reaction sequence 1 (genes listed for only part of it):
Step 1: UDP-N-acetyl-alpha-D-glucosamine => N-Acetyl-D-mannosamine. UDP-N-acetyl-alpha-D-glucosamine + H2O <=> N-Acetyl-D-mannosamine + UDP (R00414, EC 3.2.1.183). Catalysed by bifunctional UDP-N-acetylglucosamine 2-epimerase / N-acetylmannosamine kinase: GNE (140911839).
Step 2: N-Acetyl-D-mannosamine => N-Acetyl-D-mannosamine 6-phosphate. ATP + N-Acetyl-D-mannosamine <=> ADP + N-Acetyl-D-mannosamine 6-phosphate (R02705, EC 2.7.1.60). Catalysed by bifunctional UDP-N-acetylglucosamine 2-epimerase / N-acetylmannosamine kinase: GNE.
Step 3: N-Acetyl-D-mannosamine 6-phosphate => N-Acetylneuraminate 9-phosphate. N-Acetylneuraminate 9-phosphate + Orthophosphate <=> N-Acetyl-D-mannosamine 6-phosphate + Phosphoenolpyruvate + H2O (R04435, EC 2.5.1.56, 2.5.1.57). Catalysed by sialic acid synthase: NANS (140911837).
Step 4: N-Acetylneuraminate 9-phosphate => N-Acetylneuraminate. N-Acetylneuraminate 9-phosphate + H2O <=> N-Acetylneuraminate + Orthophosphate (R01805, EC 3.1.3.29). Catalysed by N-acylneuraminate-9-phosphatase: NANP (140909338).
Step 5: N-Acetylneuraminate <=> CMP-N-acetylneuraminate. CTP + N-Acetylneuraminate <=> Diphosphate + CMP-N-acetylneuraminate (R01117, EC 2.7.7.43). Catalysed by N-acylneuraminate/3-deoxy-D-glycero-D-galacto-nononate cytidylyltransferase: CMAS (140900579).
Step 6: CMP-N-acetylneuraminate <=> CMP-N-glycoloylneuraminate. Reaction R01115.

Reaction sequence 2:
Step 1: D-Fructose 6-phosphate => D-Glucosamine 6-phosphate. L-Glutamine + D-Fructose 6-phosphate <=> L-Glutamate + D-Glucosamine 6-phosphate (R00768, EC 2.6.1.16). Catalysed by glutamine---fructose-6-phosphate transaminase (isomerizing): GFPT1 (140903653), GFPT2 (140915582).
Step 2: D-Glucosamine 6-phosphate => N-Acetyl-D-glucosamine 6-phosphate. Acetyl-CoA + D-Glucosamine 6-phosphate <=> CoA + N-Acetyl-D-glucosamine 6-phosphate (R02058, EC 2.3.1.4). Catalysed by glucosamine-phosphate N-acetyltransferase: GNPNAT1 (140913520).
Step 3: N-Acetyl-D-glucosamine 6-phosphate <=> N-Acetyl-alpha-D-glucosamine 1-phosphate (R08193, EC 5.4.2.3). Catalysed by phosphoacetylglucosamine mutase: PGM3 (140908736).
Step 4: N-Acetyl-alpha-D-glucosamine 1-phosphate => UDP-N-acetyl-alpha-D-glucosamine. UTP + N-Acetyl-alpha-D-glucosamine 1-phosphate <=> Diphosphate + UDP-N-acetyl-alpha-D-glucosamine (R00416, EC 2.7.7.23). Catalysed by UDP-N-acetylglucosamine/UDP-N-acetylgalactosamine diphosphorylase: UAP1L1 (140899193), UAP1 (140915823).

Reaction sequence 3:
Step 1: alpha-D-Glucose => alpha-D-Glucose 6-phosphate. ATP + alpha-D-Glucose <=> ADP + alpha-D-Glucose 6-phosphate (R01786, EC 2.7.1.1, 2.7.1.2). Catalysed by hexokinase: HK2 (140903548), HKDC1 (140914813), HK1 (140914815), HK3 (140915480); glucokinase: GCK (140903698).
Step 2: alpha-D-Glucose 6-phosphate => D-Glucose 1-phosphate. D-Glucose 1-phosphate <=> alpha-D-Glucose 6-phosphate (R00959, EC 5.4.2.2). Catalysed by phosphoglucomutase: PGM1 (140916205); phosphoglucomutase / phosphopentomutase: PGM2 (140910684).
Step 3: D-Glucose 1-phosphate => UDP-glucose. UTP + D-Glucose 1-phosphate <=> Diphosphate + UDP-glucose (R00289, EC 2.7.7.9). Catalysed by UTP--glucose-1-phosphate uridylyltransferase: UGP2 (140909671).

Reaction sequence 4:
Step 1: D-Mannose => D-Mannose 6-phosphate. ATP + D-Mannose <=> ADP + D-Mannose 6-phosphate (R01326, EC 2.7.1.1). Catalysed by hexokinase: HK2, HKDC1, HK1, HK3.
Step 2: D-Mannose 6-phosphate <=> D-Mannose 1-phosphate (R01818, EC 5.4.2.8). Catalysed by phosphomannomutase: PMM1 (140904879), PMM2 (140918351).
Step 3: D-Mannose 1-phosphate => GDP-mannose. GTP + D-Mannose 1-phosphate <=> Diphosphate + GDP-mannose (R00885, EC 2.7.7.13). Catalysed by mannose-1-phosphate guanylyltransferase: GMPPA (140895355), GMPPB (140914578).

Reaction sequence 5:
Step 1: alpha-D-Galactose => alpha-D-Galactose 1-phosphate. ATP + alpha-D-Galactose <=> ADP + alpha-D-Galactose 1-phosphate (R01092, EC 2.7.1.6). Catalysed by galactokinase: GALK1 (140898368).
Step 2: alpha-D-Galactose 1-phosphate => UDP-alpha-D-galactose. UDP-glucose + alpha-D-Galactose 1-phosphate <=> D-Glucose 1-phosphate + UDP-alpha-D-galactose (R00955, EC 2.7.7.12). Catalysed by UDPglucose--hexose-1-phosphate uridylyltransferase: GALT (140911077).

Reaction sequence 6:
Step 1: GDP-mannose => GDP-4-dehydro-6-deoxy-D-mannose. GDP-mannose <=> GDP-4-dehydro-6-deoxy-D-mannose + H2O (R00888, EC 4.2.1.47). Catalysed by GDPmannose 4,6-dehydratase: GMDS (140907057).
Step 2: GDP-4-dehydro-6-deoxy-D-mannose => GDP-L-fucose. GDP-L-fucose + NADP+ <=> GDP-4-dehydro-6-deoxy-D-mannose + NADPH + H+ (R05692, EC 1.1.1.271). Catalysed by GDP-L-fucose synthase: GFUS (140906293).

Reaction sequence 7 (genes listed for only part of it):
Step 1: UDP-glucose => UDP-glucuronate. UDP-glucose + H2O + 2 NAD+ <=> UDP-glucuronate + 2 NADH + 2 H+ (R00286, EC 1.1.1.22). Catalysed by UDPglucose 6-dehydrogenase: UGDH (140910672).
Step 2: UDP-glucuronate => UDP-D-xylose. UDP-glucuronate <=> UDP-D-xylose + CO2 (R01384, EC 4.1.1.35). Catalysed by UDP-glucuronate decarboxylase: UXS1 (140914086).
Step 3: UDP-D-xylose <=> UDP-L-arabinose. Reaction R01473.

Further reactions:
dTDP-glucose => dTDP-4-oxo-6-deoxy-D-glucose. dTDP-glucose <=> dTDP-4-oxo-6-deoxy-D-glucose + H2O (R06513, EC 4.2.1.46). Catalysed by dTDP-glucose 4,6-dehydratase: TGDS (140912739).
N-Acetyl-alpha-D-galactosamine 1-phosphate => UDP-N-acetyl-D-galactosamine. UTP + N-Acetyl-alpha-D-galactosamine 1-phosphate <=> Diphosphate + UDP-N-acetyl-D-galactosamine (R10183, EC 2.7.7.83). Catalysed by UDP-N-acetylglucosamine/UDP-N-acetylgalactosamine diphosphorylase: UAP1L1, UAP1.
D-Mannose 6-phosphate => 3-Deoxy-D-glycero-D-galacto-non-2-ulopyranosonate 9-phosphate. Phosphoenolpyruvate + D-Mannose 6-phosphate + H2O <=> 3-Deoxy-D-glycero-D-galacto-non-2-ulopyranosonate 9-phosphate + Orthophosphate (R11439, EC 2.5.1.132). Catalysed by sialic acid synthase: NANS.
3-Deoxy-D-glycero-D-galacto-non-2-ulopyranosonate => CMP-3-deoxy-D-glycero-D-galacto-non-2-ulopyranosonate. CTP + 3-Deoxy-D-glycero-D-galacto-non-2-ulopyranosonate <=> Diphosphate + CMP-3-deoxy-D-glycero-D-galacto-non-2-ulopyranosonate (R11441, EC 2.7.7.92). Catalysed by N-acylneuraminate/3-deoxy-D-glycero-D-galacto-nononate cytidylyltransferase: CMAS.
myo-Inositol => D-Glucuronate. myo-Inositol + Oxygen <=> D-Glucuronate + H2O (R01184, EC 1.13.99.1). Catalysed by inositol oxygenase: MIOX (140905524).
N-Acetyl-D-glucosamine => N-Acetyl-D-glucosamine 6-phosphate. ATP + N-Acetyl-D-glucosamine <=> ADP + N-Acetyl-D-glucosamine 6-phosphate (R01201, EC 2.7.1.59). Catalysed by N-acetylglucosamine kinase: NAGK (140910904).
UDP-glucose <=> UDP-alpha-D-galactose (R00291, EC 5.1.3.2). Catalysed by UDP-glucose 4-epimerase: GALE (140900506).
L-Fucose 1-phosphate => GDP-L-fucose. GTP + L-Fucose 1-phosphate <=> Diphosphate + GDP-L-fucose (R01951, EC 2.7.7.30). Catalysed by fucose-1-phosphate guanylyltransferase: FPGT (140916161).
alpha-D-Glucose 6-phosphate <=> D-Fructose 6-phosphate (R13199, EC 5.3.1.9). Catalysed by glucose-6-phosphate isomerase: GPI (140896307).
D-Fructose => D-Fructose 6-phosphate. ATP + D-Fructose <=> ADP + D-Fructose 6-phosphate (R00760, EC 2.7.1.1). Catalysed by hexokinase: HK2, HKDC1, HK1, HK3.
D-Glucosamine => D-Glucosamine 6-phosphate. ATP + D-Glucosamine <=> ADP + D-Glucosamine 6-phosphate (R01961, EC 2.7.1.1). Catalysed by hexokinase: HK2, HKDC1, HK1, HK3.
N-Acetyl-D-galactosamine => N-Acetyl-alpha-D-galactosamine 1-phosphate. N-Acetyl-D-galactosamine + ATP <=> N-Acetyl-alpha-D-galactosamine 1-phosphate + ADP (R08967, EC 2.7.1.157). Catalysed by N-acetylgalactosamine kinase: GALK2 (140894963).

Name of this pathway: Biosynthesis of nucleotide sugars - Lepidochelys kempii (Atlantic ridley)
KEGG pathway lkp01250
Class: Pathway map

Modules complete in this genome:
UDP-Glc biosynthesis, Glc => UDP-Glc (M00549)
UDP-Gal biosynthesis, Gal => UDP-Gal (M00554)
UDP-GlcNAc biosynthesis, eukaryotes, Fru-6P => UDP-GlcNAc (M00892)
CMP-Neu5Ac/Neu5Gc biosynthesis, animals, UDP-GlcNAc => CMP-Neu5Ac => CMP-Neu5Gc (M00955)
GDP-L-Fuc biosynthesis, GDP-Man => GDP-L-Fuc (M01016)
UDP-GlcNAc biosynthesis, GlcNAc => UDP-GlcNAc (M01003)
GDP-Man biosynthesis, Man => GDP-Man (M01015)
GDP-Man biosynthesis, Fru-6P => GDP-Man (M01000)
